# Galactose metabolism - Vreelandella aquamarina SCSIO 43005
KEGG pathway hmd00052
Organism: Vreelandella aquamarina SCSIO 43005 (Prokaryotes > Bacteria > other Gammaproteobacteria > Vreelandella)
Projected from a reference pathway through KEGG orthologs, so not all of it need apply to this organism.
Class: Metabolism > Carbohydrate metabolism

Galactonate degradation, De Ley-Doudoroff pathway, galactonate => glycerate-3P (module M00552, complete in this genome):
(1) D-Galactonate => 2-Dehydro-3-deoxy-D-galactonate. D-Galactonate <=> 2-Dehydro-3-deoxy-D-galactonate + H2O (R03033, EC 4.2.1.6). Catalysed by galactonate dehydratase: CTT34_07265.
(2) 2-Dehydro-3-deoxy-D-galactonate => 2-Dehydro-3-deoxy-6-phospho-D-galactonate. ATP + 2-Dehydro-3-deoxy-D-galactonate <=> ADP + 2-Dehydro-3-deoxy-6-phospho-D-galactonate (R03387, EC 2.7.1.58). Catalysed by 2-dehydro-3-deoxygalactonokinase: CTT34_07255.
(3) 2-Dehydro-3-deoxy-6-phospho-D-galactonate => D-Glyceraldehyde 3-phosphate. 2-Dehydro-3-deoxy-6-phospho-D-galactonate <=> Pyruvate + D-Glyceraldehyde 3-phosphate (R01064, EC 4.1.2.21). Catalysed by 2-dehydro-3-deoxyphosphogalactonate aldolase: CTT34_07250.
(4) D-Glyceraldehyde 3-phosphate => 3-Phospho-D-glyceroyl phosphate. D-Glyceraldehyde 3-phosphate + Orthophosphate + NAD+ <=> 3-Phospho-D-glyceroyl phosphate + NADH + H+ (R01061, EC 1.2.1.12). Catalysed by glyceraldehyde 3-phosphate dehydrogenase (phosphorylating): gap (CTT34_07120), CTT34_07785.
(5) 3-Phospho-D-glyceroyl phosphate => 3-Phospho-D-glycerate. ATP + 3-Phospho-D-glycerate <=> ADP + 3-Phospho-D-glyceroyl phosphate (R01512, EC 2.7.2.3). Catalysed by phosphoglycerate kinase: pgk (CTT34_00240).

Further reactions:
* UDP-alpha-D-galactose <=> UDP-glucose. UDP-glucose <=> UDP-alpha-D-galactose (R00291, EC 5.1.3.2). Catalysed by UDP-glucose 4-epimerase: CTT34_12175.
* D-Tagatose 6-phosphate <=> D-Tagatose 1,6-bisphosphate. D-Tagatose 6-phosphate + ATP <=> D-Tagatose 1,6-bisphosphate + ADP (R03236, EC 2.7.1.11). Catalysed by ATP-dependent phosphofructokinase / diphosphate-dependent phosphofructokinase: CTT34_09945.
* D-Galactose => D-Galactono-1,4-lactone. D-Galactose + NAD+ <=> D-Galactono-1,4-lactone + NADH + H+ (R01094, EC 1.1.1.48). Catalysed by galactose dehydrogenase: CTT34_07260.
* D-Galactose => D-Galactono-1,4-lactone. D-Galactose + NADP+ <=> D-Galactono-1,4-lactone + NADPH + H+ (R01097, EC 1.1.1.120, 1.1.1.48). Catalysed by galactose dehydrogenase: CTT34_07260.
* alpha-D-Glucose <=> alpha-D-Glucose 6-phosphate. ATP + alpha-D-Glucose <=> ADP + alpha-D-Glucose 6-phosphate (R01786, EC 2.7.1.2). Catalysed by glucokinase: glk (CTT34_07290).
* Sucrose => D-Glucose + D-Fructose. Sucrose + H2O <=> D-Fructose + D-Glucose (R00801, EC 3.2.1.20). Catalysed by alpha-glucosidase: CTT34_07135, CTT34_07165.
* D-Glucose 1-phosphate <=> UDP-glucose. UTP + D-Glucose 1-phosphate <=> Diphosphate + UDP-glucose (R00289, EC 2.7.7.9). Catalysed by UTP--glucose-1-phosphate uridylyltransferase: CTT34_12130.
* D-Glucose 1-phosphate <=> alpha-D-Glucose 6-phosphate (R00959, EC 5.4.2.2). Catalysed by phosphoglucomutase: CTT34_12140; phosphomannomutase / phosphoglucomutase: CTT34_02700.

Modules complete in this genome:
* Galactonate degradation, De Ley-Doudoroff pathway, galactonate => glycerate-3P (M00552)
